Path2Models BMID000000142667: Glycosphingolipid biosynthesis - ganglio series
Organism: Belliella baltica (strain DSM 15883 / CIP 108006 / LMG 21964 / BA134)
2 reactions and 1 gene.
The model assigns no subsystems; reactions are grouped by the KEGG pathway of their KEGG reaction, so a group may be only a fragment of its pathway. Arrows are two-way because the pipeline did not curate directions.

reaction | equation | compartment | EC | gene rule | PMID
(N-Acetylneuraminyl)-galactosylglucosylceramide N-acetylgalactosaminyltransferase | H(+) + UDP + beta-D-GalNAc-(1->4)-[alpha-Neu5Ac-(2->3)]-beta-D-Gal-(1->4)-beta-D-Glc-(1<->1')-Cer <=> UDP-N-acetyl-alpha-D-galactosamine + alpha-N-acetylneuraminyl-(2->3)-alpha-D-galactosyl-(1->4)-beta-D-glucosyl-(1<->1)-ceramide | intracellular | 2.4.1.165, 2.4.1.92 | Belba_3266 | -
N-Acetyl-D-galactosaminyl-(N-acetylneuraminyl)-D-galactosyl-D- glucosylceramide N-acetylhexosaminohydrolase | H2O + beta-D-GalNAc-(1->4)-[alpha-Neu5Ac-(2->3)]-beta-D-Gal-(1->4)-beta-D-Glc-(1<->1')-Cer <=> N-acetyl-D-galactosamine + alpha-N-acetylneuraminyl-(2->3)-alpha-D-galactosyl-(1->4)-beta-D-glucosyl-(1<->1)-ceramide | intracellular | 3.2.1.52 | Belba_3266 | -